Pyruvate metabolism in Staphylococcus aureus subsp aureus 21334
Subsystem of AGORA2 Staphylococcus aureus subsp aureus 21334, a genome-scale metabolic model of Staphylococcus aureus subsp aureus 21334, version 2.01. It holds 22 reactions and 26 genes.

1. aldehyde dehydrogenase (aminoacetaldehyde, nad[c]), EC 1.2.1.3
   Aminoacetaldehyde + H2O + NAD+ <=> Glycine + 2 H+ + NADH  (cytosol)
   Genes: SA21334_RS11040 or SA21334_RS14210

2. acetoin dehydrogenase, EC 1.1.1.5
   (R)-Acetoin + NAD+ => Diacetyl + H+ + NADH  (cytosol)
   Genes: SA21334_RS17095

3. 2-Oxogluterate synthase, EC 1.2.4.2, 1.8.1.4, 2.3.1.61
   CO2 + NADH + Succinyl-CoA => 2-Oxoglutarate + CoA + NAD+  (cytosol)
   Genes: SA21334_RS04435 or SA21334_RS04430

4. alcohol dehydrogenase (glycerol), EC 1.1.1.1
   D-Glyceraldehyde + H+ + NADH <=> Glycerol + NAD+  (cytosol)
   Genes: SA21334_RS12230 or SA21334_RS16980

5. Dihydroxyacetone phosphotransferase, EC 2.7.1.121
   glycerone + Phosphoenolpyruvate => Dihydroxyacetone phosphate + Pyruvate  (cytosol)
   Genes: SA21334_RS12450 or SA21334_RS12450 or SA21334_RS12445 or SA21334_RS12440

6. D-Lactate Dehydrogenase, EC 1.1.1.28
   D-lactate + NAD+ <=> H+ + NADH + Pyruvate  (cytosol)
   Genes: SA21334_RS05445 or SA21334_RS05260

7. pyruvate formate lyase, EC 2.3.1.54
   CoA + Pyruvate => Acetyl-CoA + Formate  (cytosol)
   Genes: SA21334_RS16615 or SA21334_RS16610

8. acetaldehyde dehydrogenase (acetylating), EC 1.2.1.10
   Acetaldehyde + CoA + NAD+ <=> Acetyl-CoA + H+ + NADH  (cytosol)
   Genes: SA21334_RS16980

9. Acetyl-CoA:carbon-dioxide ligase (ADP-forming), EC 6.4.1.2
   Acetyl-CoA + Carboxybiotin-carboxyl-carrier protein => Holocarboxylase (biotin covalent bound to Lys residue of apoC) + Malonyl-CoA  (cytosol)
   Genes: SA21334_RS09065 and SA21334_RS09070

10. phosphotransacetylase, EC 2.3.1.8
   Acetyl-CoA + phosphate <=> Acetyl phosphate + CoA  (cytosol)
   Genes: SA21334_RS12105

11. acetate kinase, EC 2.7.2.1
   Acetate + ATP <=> Acetyl phosphate + ADP  (cytosol)
   Genes: SA21334_RS09125

12. acylphosphatase (2), EC 3.6.1.7
   Acetyl phosphate + H2O => Acetate + H+ + phosphate  (cytosol)
   Genes: SA21334_RS04390

13. pyruvate oxidase, EC 1.2.2.2
   H2O + Pyruvate + Ubiquinone-8 => Acetate + CO2 + Ubiquinol-8  (cytosol)
   Genes: SA21334_RS05335 or SA21334_RS05335

14. pyruvate decarboxylase, EC 4.1.1.1
   H+ + Pyruvate => Acetaldehyde + CO2  (cytosol)
   Genes: SA21334_RS16790

15. Hydroxyacylglutathione Hydrolase, EC 3.1.2.6
   H2O + (R)-S-lactoylglutathionate(1-) => Reduced glutathione + H+ + D-lactate  (cytosol)
   Genes: SA21334_RS10210

16. D-Lactate dehydrogenase irreversible, EC 1.1.2.4, 1.1.2.5
   2 Ferricytochrome c + D-lactate => 2 Ferrocytochrome C + 2 H+ + Pyruvate  (cytosol)
   Genes: SA21334_RS05445 or SA21334_RS05260

17. D-lactate dehydrogenase, EC 1.1.2.4
   D-lactate + Ubiquinone-8 => Pyruvate + Ubiquinol-8  (cytosol)
   Genes: SA21334_RS05445 or SA21334_RS05260

18. Lactaldehyde Dehydrogenase, EC 1.2.1.22
   H2O + (S)-lactaldehyde + NAD+ => 2 H+ + L-lactate + NADH  (cytosol)
   Genes: SA21334_RS16885

19. L-Lactate dehydrogenase, irreversible
   2 Ferricytochrome c + L-lactate => 2 Ferrocytochrome C + 2 H+ + Pyruvate  (cytosol)
   Genes: SA21334_RS05655 or SA21334_RS16540

20. L-Lactate dehydrogenase (ubiquinone), EC 1.1.2.3
   L-lactate + Ubiquinone-8 => Pyruvate + Ubiquinol-8  (cytosol)
   Genes: SA21334_RS16540 or SA21334_RS05655

21. L-Lactate dehydrogenase (menaquinone), EC 1.1.2.3
   L-lactate + Menaquinone 8 => Menaquinol 8 + Pyruvate  (cytosol)
   Genes: SA21334_RS16540 or SA21334_RS05655

22. Malic Enzyme (NADP), EC 1.1.1.40
   L-malate + NADP+ => CO2 + NADPH + Pyruvate  (cytosol)
   Genes: SA21334_RS09075

Genes: SA21334_RS11040, SA21334_RS14210, SA21334_RS16980, SA21334_RS09065, SA21334_RS09070, SA21334_RS09125, SA21334_RS17095, SA21334_RS04390, SA21334_RS04435, SA21334_RS04430, SA21334_RS12230, SA21334_RS12450, SA21334_RS12445, SA21334_RS12440, SA21334_RS05445, SA21334_RS05260, SA21334_RS10210, SA21334_RS16885, SA21334_RS05655, SA21334_RS16540, SA21334_RS09075, SA21334_RS16615, SA21334_RS16610, SA21334_RS05335, SA21334_RS12105, SA21334_RS16790